Methionine Metabolism in an organism or community that the file does not name
Subsystem of SRR9274875.asm1 (Gibbons-Lab/2021_microbiome_course_data), a genome-scale metabolic model of an organism or community that the file does not name. It holds 25 reactions and 15 genes.
The model file names no subsystems; reactions are grouped by the subsystem or pathway that their identifiers have in BiGG, VMH, KEGG or MetaCyc, so a group may be only a fragment of its pathway.

1. Homoserine O trans acetylase (HSERTA), EC 2.3.1.31
   Acetyl-CoA + L-Homoserine => O Acetyl L homoserine + CoA  (cytosol)
   Genes: k141_28_64 or k141_42_44
   Rhea 13701, 13702; KEGG R01776; MetaNetX MNXR100736

2. O acetylhomoserine  thiol  lyase (AHSERL), EC 2.5.1.49
   O Acetyl L homoserine + Methanethiol => Acetate + H+ + L-Methionine  (cytosol)
   Genes: k141_42_44 or k141_51_119
   Rhea 10048, 10049; KEGG R00651; MetaNetX MNXR95634

3. HCYSS2
   Acetate + H+ + L-Homocysteine + Sulfite + Oxidized thioredoxin => O Acetyl L homoserine + Reduced thioredoxin + Thiosulfate  (cytosol)
   Genes: k141_42_44

4. O acetylhomoserine  thiol  lyase (AHSERL2), EC 2.5.1.49
   O Acetyl L homoserine + Hydrogen sulfide => Acetate + H+ + L-Homocysteine  (cytosol)
   Genes: k141_42_44 or k141_51_119 or k141_51_40
   Rhea 27822, 27823; KEGG R01287; MetaNetX MNXR95631

5. Metb1 (rev) (METB1), EC 2.5.1.48
   O Acetyl L homoserine + L-Cysteine <=> Acetate + L-Cystathionine + H+  (cytosol)
   Genes: k141_51_23 or k141_51_40
   Rhea 30931, 30932; KEGG R03217; MetaNetX MNXR95637

6. Cystathionine g lyase (CYSTGL), EC 4.4.1.1
   L-Cystathionine + H2O => 2-Oxobutanoate + L-Cysteine + Ammonium  (cytosol)
   Genes: k141_51_119 or k141_51_23 or k141_51_40
   Rhea 14005, 14006; KEGG R01001; MetaNetX MNXR97012

7. O-succinylhomoserine lyase (L-cysteine) (SHSL1), EC 2.5.1.48
   L-Cysteine + O-Succinyl-L-homoserine => L-Cystathionine + H+ + Succinate  (cytosol)
   Genes: k141_42_44 or k141_51_119 or k141_51_23 or k141_51_40
   Rhea 20397, 20398; KEGG R03260; MetaNetX MNXR104380

8. Cystathionine b-lyase (CYSTL), EC 4.4.1.8
   L-Cystathionine + H2O => L-Homocysteine + Ammonium + Pyruvate  (cytosol)
   Genes: k141_45_20 or k141_51_23 or k141_51_40
   Rhea 13965, 13966; KEGG R01286; MetaNetX MNXR96469

9. Cystathionine beta synthase (CYSTS), EC 4.2.1.22
   L-Homocysteine + L-Serine => L-Cystathionine + H2O  (cytosol)
   Genes: k141_51_41
   Rhea 10112, 10113; KEGG R01290; MetaNetX MNXR97019

10. Homocysteine S-methyltransferase (HCYSMT), EC 2.1.1.10
   S-Adenosyl-L-methionine + L-Homocysteine => S-Adenosyl-L-homocysteine + H+ + L-Methionine  (cytosol)
   Genes: k141_46_227 or k141_46_99
   Rhea 21820, 21821; KEGG R00650; MetaNetX MNXR100577

11. S-adenosylhomocysteine nucleosidase (AHCYSNS), EC 3.2.2.9
   S-Adenosyl-L-homocysteine + H2O => Adenine + S-Ribosyl-L-homocysteine  (cytosol)
   Genes: k141_51_254 or k141_51_34
   Rhea 17805, 17806; KEGG R00194; MetaNetX MNXR95625

12. S-ribosylhomocysteine cleavage enzyme (RHCCE), EC 4.4.1.21
   S-Ribosyl-L-homocysteine => 4,5-dihydroxy-2,3-pentanedione + L-Homocysteine  (cytosol)
   Genes: k141_51_38
   Rhea 17753, 17754; KEGG R01291; MetaNetX MNXR104026

13. Homocysteine Methyltransferase (HCYSMT2), EC 2.1.1.10
   L-Homocysteine + S-Methyl-L-methionine => H+ + 2 L-Methionine  (cytosol)
   Genes: k141_46_227
   Rhea 26337, 26338; KEGG R11063; MetaNetX MNXR100578

14. Methionine adenosyltransferase (METAT), EC 2.5.1.6
   ATP + H2O + L-Methionine => S-Adenosyl-L-methionine + Phosphate + Diphosphate  (cytosol)
   Genes: k141_49_14
   Rhea 21080, 21081; KEGG R00177; MetaNetX MNXR101407

15. Cytosine 5 methyltransferase (CYTOM), EC 2.1.1.37
   S-Adenosyl-L-methionine + Cytosine <=> 5-Methylcytosine + S-Adenosyl-L-homocysteine + H+  (cytosol)
   MetaNetX MNXR97062

16. Methionine g lyase (METGL), EC 4.4.1.11
   H2O + L-Methionine => 2-Oxobutanoate + Methanethiol + Ammonium  (cytosol)
   Genes: k141_42_44 or k141_51_23 or k141_51_40
   Rhea 23800, 23801; KEGG R00654; MetaNetX MNXR101474

17. MS_1
   L-Homocysteine + 5 Methyltetrahydropteroyltri L glutamate C25H36N8O12 <=> Tetrahydropteroyltri L glutamate C24H34N8O12 + L-Methionine  (cytosol)
   Genes: k141_14_116

18. Methionine synthase (METS), EC 2.1.1.13
   5-Methyltetrahydrofolate + L-Homocysteine => H+ + L-Methionine + 5,6,7,8-Tetrahydrofolate  (cytosol)
   Genes: k141_35_55
   Rhea 11172, 11173; KEGG R00946; MetaNetX MNXR101481

19. 5 methyltetrahydropteroyltriglutamate homocysteine S methyltransferase (MHPGLUT), EC 2.1.1.14
   L-Homocysteine + 5 Methyltetrahydropteroyltri L glutamate C25H36N8O12 => Tetrahydropteroyltri L glutamate C24H34N8O12 + L-Methionine  (cytosol)
   Genes: k141_35_55
   Rhea 21196, 21197; KEGG R04405; MetaNetX MNXR101555

20. O succinylhomoserine lyase  H2S (SHSL2), EC 2.5.1.-, 2.5.1.48
   Hydrogen sulfide + O-Succinyl-L-homoserine <=> L-Homocysteine + Succinate + H+  (cytosol)
   Genes: k141_51_23 or k141_51_40
   Rhea 27826, 27827; KEGG R01288; MetaNetX MNXR104382

21. O-succinylhomoserine lyase (H2S) (SHSL2r), EC 2.5.1.-, 2.5.1.48
   Hydrogen sulfide + O-Succinyl-L-homoserine <=> H+ + L-Homocysteine + Succinate  (cytosol)
   Genes: k141_42_44 or k141_51_40
   Rhea 27826, 27827; KEGG R01288; MetaNetX MNXR104382

22. L-methionine-S-oxide reductase (METSOXR1), EC 1.8.4.13, 1.8.4.14
   L-Methionine Sulfoxide + Reduced thioredoxin => H2O + L-Methionine + Oxidized thioredoxin  (cytosol)
   KEGG R02025; MetaNetX MNXR101484

23. L-methionine-R-sulfoxide reductase (METSOXR2), EC 1.8.4.14
   L-methionine-R-sulfoxide + Reduced thioredoxin => H2O + L-Methionine + Oxidized thioredoxin  (cytosol)
   KEGG R07608; MetaNetX MNXR138594

24. Homoserine O-succinyltransferase (HSST), EC 2.3.1.46
   L-Homoserine + Succinyl-CoA => CoA + O-Succinyl-L-homoserine  (cytosol)
   Genes: k141_28_64
   Rhea 22008, 22009; KEGG R01777; MetaNetX MNXR100741

25. O succinylhomoserine lyase  elimination   reversible (SHSL4r), EC 2.5.1.48, 4.2.99.9
   H2O + O-Succinyl-L-homoserine => 2-Oxobutanoate + H+ + Ammonium + Succinate  (cytosol)
   Genes: k141_51_23 or k141_51_40
   KEGG R00999; MetaNetX MNXR104384